Pentose phosphate pathway in Homo sapiens
Subsystem of blankName (saracardoso/Metabolic_Models), a genome-scale metabolic model of Homo sapiens. It holds 29 reactions and 29 genes.

reaction | equation | compartment | EC | gene rule | PMID
MAR04351 | ribose-5-phosphate <-> ribulose-5-phosphate | endoplasmic reticulum | 5.3.1.6 | RPIA | 14690456, 14988808, 15234337, 2843500
MAR04354 | ribose-1-phosphate <-> ribose-5-phosphate | cytosol | 5.4.2.2, 5.4.2.7 | PGM1 or PGM2 | 14953458, 3023765, 5769188, 8050998
MAR04052 | ATP + ribose-5-phosphate -> AMP + H+ + PRPP | cytosol | 2.7.6.1 | PRPS2 or PRPS1 or PRPS1L1 | 11101685, 7572345
MAR04350 | ADP + H+ + ribose-5-phosphate <-> ATP + ribose | cytosol | 2.7.1.15 | BABAM2 or RBKS | 13295274, 17618002
MAR04841 | H+ + NADH + ribose <-> NAD+ + ribitol | cytosol | 1.2.1.5 | ALDH3B1 or ALDH3A1 or ALDH3B2 or ALDH1A3 | 15234337
MAR04352 | ribose-5-phosphate <-> ribulose-5-phosphate | cytosol | 5.3.1.6 | RPIA | 14690456, 14988808, 15234337, 2843500
Ribulose 5-Phosphate 3-Epimerase | 2 ribulose-5-phosphate <-> 2 D-xylulose-5-phosphate | cytosol | 5.1.3.1 | RPE | 4382012, 13575411
MAR04404 | D-xylulose-5-phosphate + erythrose-4-phosphate <-> fructose-6-phosphate + GAP | cytosol | 2.2.1.1 | TKTL1 or TKTL2 or TKT | 234468, 2495942, 2843500, 3089282, 5141430, 7115375, 7154948, 9924800
MAR04565 | GAP + sedoheptulose-7-phosphate <-> erythrose-4-phosphate + fructose-6-phosphate | cytosol | 2.2.1.2 | TALDO1 | 8549825
MAR04398 | 2-deoxy-D-ribose-5-phosphate <-> acetaldehyde + GAP | cytosol | 4.1.2.4 | DERA | 4989681, 9226884
MAR04501 | D-xylulose-5-phosphate + ribose-5-phosphate <-> GAP + sedoheptulose-7-phosphate | cytosol | 2.2.1.1 | TKTL1 or TKTL2 or TKT | 13385248, 2495942
MAR04567 | ADP + H+ + sedoheptulose-1,7-bisphosphate <-> ATP + sedoheptulose-7-phosphate | cytosol | 2.7.1.11 | PFKP or PFKL or PFKM | 4084320, 4272358
MAR04568 | H+ + sedoheptulose-1,7-bisphosphate + UDP <-> sedoheptulose-7-phosphate + UTP | cytosol | 2.7.1.11 | PFKP or PFKL or PFKM | 11945275
MAR04477 | D-xylulose-5-phosphate -> ribulose-5-phosphate | cytosol | 5.1.3.1 | RPE or RPEL1 | 15234337, 234468, 2843500 Closed in the default model.
MAR04710 | 2-deoxy-D-ribose-1-phosphate <-> 2-deoxy-D-ribose-5-phosphate | cytosol | 5.4.2.7 | PGM2 or ST20 | 3023765
MAR08074 | ATP + deoxyribose -> 2-deoxy-D-ribose-5-phosphate + ADP + H+ | cytosol | 2.7.1.15 | BABAM2 or RBKS | - Closed in the default model.
L-Arabinitol 4-Dehydrogenase | NAD+ + D-Arabitol <-> H+ + L-xylulose + NADH | cytosol | 3.1.1.4 | - | 16435225
Hydrolysis of Glycylphenylalanine | H2O + Glycyl-Phenylalanine -> glycine + phenylalanine | cytosol | - | - | - Closed in the default model.
MAR04304 | glucose-6-phosphate + NADP+ -> glucono-1,5-lactone-6-phosphate + H+ + NADPH | endoplasmic reticulum | 1.1.1.49 | G6PD | 15774558, 16756494, 2753047, 4169027
MAR04623 | glucono-1,5-lactone-6-phosphate + H2O -> 6-phospho-D-gluconate + H+ | endoplasmic reticulum | 3.1.1.31 | H6PD or PGLS | 3858849, 3932573, 6852020, 971315
MAR04473 | 6-phospho-D-gluconate + NADP+ -> CO2 + NADPH + ribulose-5-phosphate | endoplasmic reticulum | 1.1.1.44 | PGD | 12398160, 1504088, 15558954, 16756494, 2753047, 3943305, 6212636, 7194116, 7225115, 7623792 Closed in the default model.
MAR08653 | glucono-1,5-lactone-6-phosphate + H+ + NADH <-> glucose-6-phosphate + NAD+ | endoplasmic reticulum | 3.1.1.31 | H6PD or PGLS | -
MAR04306 | glucono-1,5-lactone-6-phosphate + H+ + NADPH <-> glucose-6-phosphate + NADP+ | cytosol | 1.1.1.49 | G6PD | 15774558, 16756494, 2753047, 4169027
Glucose 6-Phosphate Dehydrogenase | 3 glucose-6-phosphate + 3 NADP+ -> 3 glucono-1,5-lactone-6-phosphate + 3 H+ + 3 NADPH | cytosol | - | G6PD | 4382012, 13575411
MAR04625 | glucono-1,5-lactone-6-phosphate + H2O -> 6-phospho-D-gluconate + H+ | cytosol | 3.1.1.31 | H6PD or PGLS | 3858849, 3932573, 6852020, 971315
MAR04474 | 6-phospho-D-gluconate + NADP+ -> CO2 + NADPH + ribulose-5-phosphate | cytosol | 1.1.1.44 | PGD | 12398160, 1504088, 15558954, 16756494, 2753047, 3943305, 6212636, 7194116, 7225115, 7623792 Closed in the default model.
MAR04476 | 6-phospho-D-gluconate + ADP + H+ <-> ATP + D-gluconic acid | cytosol | 2.3.1.57 | SAT1 or SAT2 | 10978316
Phosphogluconate Dehydrogenase | 3 6-phospho-D-gluconate + 3 NADP+ -> 3 CO2 + 3 NADPH + 3 ribulose-5-phosphate | cytosol | 1.1.1.44 | PGD | 4382012, 13575411 Closed in the default model.
6-Phosphogluconolactonase | 3 glucono-1,5-lactone-6-phosphate + 3 H2O -> 3 6-phospho-D-gluconate + 3 H+ | cytosol | 3.1.1.31 | PGLS | 4382012, 13575411